One subsystem of P1_C12 (Mvgnu/glyclact), a genome-scale metabolic model of an organism or community that the file does not name: 5 reactions and 2 genes.
The model file names no subsystems; reactions are grouped by the subsystem or pathway that their identifiers have in BiGG, VMH, KEGG or MetaCyc, so a group may be only a fragment of its pathway.

reaction | equation | compartment | EC | gene rule | PMID
Imidazolonepropionase | 4-Imidazolone-5-propanoate + H2O => N-Formimidoyl-L-glutamate | cytosol | 3.5.2.7 | FDLLJNEI_02118 | -
L methionine R oxide reductase  trdrd | L methionine R oxide + Reduced thioredoxin => H2O + L-Methionine + Oxidized thioredoxin | cytosol | - | - | -
L methionine S oxide reductase  trdrd | L Methionine S oxide + Reduced thioredoxin => H2O + L-Methionine + Oxidized thioredoxin | cytosol | 1.8.4.13, 1.8.4.14 | - | -
Sulfinoalanine decarboxylase | L-Cysteate + H+ => CO2 + Taurine | cytosol | 4.1.1.15, 4.1.1.29 | - | -
Tryptophanase  L cysteine | L-Cysteine + H2O => Hydrogen sulfide + Ammonium + Pyruvate | cytosol | 4.4.1.1, 4.4.1.28, 4.4.1.8 | FDLLJNEI_00151 | -

Genes: FDLLJNEI_02118, FDLLJNEI_00151

Subsystem: Amino acids and related molecules